One subsystem of Stanieria-Cyanosphaera (paromita98/RECONSTRUCTION-OF-GENOME-SCALE-METABOLIC-MODEL), a genome-scale metabolic model of Stanieria cyanosphaera: 47 reactions.

1. Butanoate:CoA ligase (AMP-forming), EC 6.2.1.3
   ATP + CoA + Butyrate → PPi + H+ + AMP + Butyryl-CoA  (cytosol)

2. FACOAL140(ISO), EC 6.2.1.3
   ATP + CoA + fa1 → PPi + AMP + fa1coa  (cytosol)

3. FACOAL150(anteiso), EC 6.2.1.3
   ATP + CoA + fa4 → PPi + AMP + fa4coa  (cytosol)

4. FACOAL150(ISO), EC 6.2.1.3
   ATP + CoA + fa3 → PPi + AMP + fa3coa  (cytosol)

5. FACOAL160(ISO), EC 6.2.1.3
   ATP + CoA + fa6 → PPi + AMP + fa6coa  (cytosol)

6. FACOAL170(anteiso), EC 6.2.1.3
   ATP + CoA + fa12 → PPi + AMP + fa12coa  (cytosol)

7. FACOAL170(ISO), EC 6.2.1.3
   ATP + CoA + fa11 → PPi + AMP + fa11coa  (cytosol)

8. fatty-acid-CoA ligase (decanoate transport via vectoral Co-A coupling), EC 6.2.1.3
   ATP [cytosol] + CoA [cytosol] + H+ [extracellular space] + Decanoate [extracellular space] → PPi [cytosol] + 2 H+ [cytosol] + AMP [cytosol] + Decanoyl-CoA [cytosol]

9. decanoyl-CoA hydrolase, EC 3.1.2.2
   H2O + Decanoyl-CoA → H+ + CoA + Decanoate  (cytosol)

10. fatty-acid--CoA ligase (decanoate), peroxisomal, EC 6.2.1.3
   ATP + CoA + Decanoate → PPi + H+ + AMP + Decanoyl-CoA  (cytosol)

11. fatty-acid-CoA ligase (dodecanoate transport via vectoral Co-A coupling), EC 6.2.1.3
   ATP [cytosol] + CoA [cytosol] + H+ [extracellular space] + ddca [extracellular space] → PPi [cytosol] + 2 H+ [cytosol] + AMP [cytosol] + Lauroyl-CoA [cytosol]

12. lauroyl-CoA hydrolase, EC 3.1.2.2
   H2O + Lauroyl-CoA → H+ + CoA + ddca  (cytosol)

13. acyl-coenzyme A ligase, EC 6.2.1.3
   ATP + CoA + ddca → PPi + H+ + AMP + Lauroyl-CoA  (cytosol)

14. fatty-acid-CoA ligase (tetradecanoate transport via vectoral Co-A coupling), EC 6.2.1.3
   ATP [cytosol] + CoA [cytosol] + H+ [extracellular space] + Myristic acid [extracellular space] → PPi [cytosol] + 2 H+ [cytosol] + AMP [cytosol] + Myristoyl-CoA [cytosol]

15. myristoyl-CoA hydrolase, EC 3.1.2.2
   H2O + Myristoyl-CoA → H+ + CoA + Myristic acid  (cytosol)

16. acyl-coenzyme A ligase, EC 6.2.1.3
   ATP + CoA + Myristic acid → PPi + H+ + AMP + Myristoyl-CoA  (cytosol)

17. fatty-acid-CoA ligase (tetradecenoate transport via vectoral Co-A coupling), EC 6.2.1.3
   ATP [cytosol] + CoA [cytosol] + H+ [extracellular space] + tetradecenoate [extracellular space] → PPi [cytosol] + H+ [cytosol] + AMP [cytosol] + Tetradecenoyl-CoA [cytosol]

18. fatty-acid-CoA ligase (hexadecanoate transport via vectoral Co-A coupling), EC 6.2.1.3
   ATP [cytosol] + CoA [cytosol] + H+ [extracellular space] + Palmitate [extracellular space] → PPi [cytosol] + 2 H+ [cytosol] + AMP [cytosol] + Palmitoyl-CoA [cytosol]

19. Palmitoyl-CoA hydrolase, EC 3.1.2.2
   H2O + Palmitoyl-CoA → H+ + CoA + Palmitate  (cytosol)

20. Palmitate:CoA ligase (AMP-forming), EC 6.2.1.3
   ATP + CoA + Palmitate → PPi + H+ + AMP + Palmitoyl-CoA  (cytosol)

21. fatty-acid-CoA ligase (hexadecenoate transport via vectoral Co-A coupling), EC 6.2.1.3
   ATP [cytosol] + CoA [cytosol] + H+ [extracellular space] + hexadecenoate [extracellular space] → PPi [cytosol] + H+ [cytosol] + AMP [cytosol] + Hexadecenoyl-CoA [cytosol]

22. fatty-acid-CoA ligase (octadecanoate transport via vectoral Co-A coupling), EC 6.2.1.3
   ATP [cytosol] + CoA [cytosol] + H+ [extracellular space] + ocdca [extracellular space] → PPi [cytosol] + 2 H+ [cytosol] + AMP [cytosol] + strcoa [cytosol]

23. Stearoyl-CoA hydrolase, EC 3.1.2.2
   H2O + strcoa → H+ + CoA + ocdca  (cytosol)

24. acyl-coenzyme A ligase, EC 6.2.1.3
   ATP + CoA + ocdca → PPi + H+ + AMP + strcoa  (cytosol)

25. fatty-acid-CoA ligase (octadecenoate transport via vectoral Co-A coupling), EC 6.2.1.3
   ATP [cytosol] + CoA [cytosol] + H+ [extracellular space] + octadecenoate [extracellular space] → PPi [cytosol] + H+ [cytosol] + AMP [cytosol] + Octadecenoyl-CoA [cytosol]

26. fatty-acid-CoA ligase (hexanoate transport via vectoral Co-A coupling), EC 6.2.1.3
   ATP [cytosol] + CoA [cytosol] + H+ [extracellular space] + Hexanoate [extracellular space] → PPi [cytosol] + 2 H+ [cytosol] + AMP [cytosol] + Hexanoyl-CoA [cytosol]

27. fatty-acid-CoA ligase (octanoate transport via vectoral Co-A coupling), EC 6.2.1.3
   ATP [cytosol] + CoA [cytosol] + H+ [extracellular space] + octanoate [extracellular space] → PPi [cytosol] + 2 H+ [cytosol] + AMP [cytosol] + Octanoyl-CoA [cytosol]

28. octanoyl-CoA ligase, EC 6.2.1.3
   ATP + CoA + octanoate → PPi + H+ + AMP + Octanoyl-CoA  (cytosol)

29. fatty-acid--CoA ligase (octadecynoate), EC 6.2.1.3
   ATP + CoA + octadecynoate → PPi + AMP + Octadecynoyl-CoA  (cytosol)

30. fatty-acid--CoA ligase (Iso-C16:1), EC 6.2.1.3
   ATP + CoA + Fatty acid (Iso-C16:1) ⇌ PPi + H+ + AMP + Iso-C16:1 CoA  (cytosol)

31. fatty-acid--CoA ligase (anteiso-C17:1), EC 6.2.1.3
   ATP + CoA + Fatty acid (Anteiso-C17:1) ⇌ PPi + H+ + AMP + Anteiso-C17:1 CoA  (cytosol)

32. fatty-acid--CoA ligase (Iso-C17:1), EC 6.2.1.3
   ATP + CoA + Fatty acid (Iso-C17:1) ⇌ PPi + H+ + AMP + Iso-C17:1 CoA  (cytosol)

33. fatty-acid--CoA ligase (Iso-C14:0), EC 6.2.1.3
   ATP + CoA + fa1 → PPi + AMP + Iso-C14:0 CoA  (cytosol)

34. fatty-acid--CoA ligase (anteiso-C15:0), EC 6.2.1.3
   ATP + CoA + fa4 → PPi + AMP + Anteiso-C15:0 CoA  (cytosol)

35. fatty-acid--CoA ligase (Iso-C15:0), EC 6.2.1.3
   ATP + CoA + fa3 → PPi + AMP + Iso-C15:0 CoA  (cytosol)

36. fatty-acid--CoA ligase (Iso-C16:0), EC 6.2.1.3
   ATP + CoA + fa6 → PPi + AMP + Iso-C16:0 CoA  (cytosol)

37. fatty-acid--CoA ligase (Iso-C17:0), EC 6.2.1.3
   ATP + CoA + fa11 → PPi + AMP + Iso-C17:0 CoA  (cytosol)

38. Icosanoyl-CoA hydrolase, EC 3.1.2.2
   H2O + Icosanoyl-CoA → 2 H+ + CoA + Arachidic acid  (cytosol)

39. Oleoyl-CoA hydrolase, EC 3.1.2.2
   H2O + Oleoyl-CoA → H+ + CoA + Oleate  (cytosol)

40. acyl coa transferase (c18:1(c9)), EC 6.2.1.3
   ATP + CoA + Oleate → PPi + H+ + AMP + cis-octadec-9-enoyl-coa  (cytosol)

41. Linoleoyl-CoA hydrolase, EC 3.1.2.2
   H2O + Linoleoyl-CoA → 2 H+ + CoA + Linoleate  (cytosol)

42. rxn11713, EC 3.1.2.2
   H2O + alpha-Linolenoyl-CoA → 2 H+ + CoA + Linolenate  (cytosol)

43. rxn11714, EC 3.1.2.2
   H2O + (5Z,8Z,11Z,14Z,17Z)-Icosapentaenoyl-CoA → 2 H+ + CoA + Eicosapentaenoic acid  (cytosol)

44. rxn11715, EC 3.1.2.2
   H2O + (4Z,7Z,10Z,13Z,16Z,19Z)-Docosahexaenoyl-CoA → 2 H+ + CoA + Docosahexaenoic acid  (cytosol)

45. rxn11716, EC 3.1.2.2
   H2O + gamma-Linolenoyl-CoA → 2 H+ + CoA + Gamolenic acid  (cytosol)

46. rxn11717, EC 3.1.2.2
   H2O + 8,11,14-Icosatrienoyl-CoA → 2 H+ + CoA + 8,11,14-Icosatrienoate  (cytosol)

47. rxn11718, EC 3.1.2.2
   H2O + Arachidonyl-CoA → 2 H+ + CoA + Arachidonate  (cytosol)

Subsystem: cutin biosynthesis